filtered-Reactions.tbl (DriesClose/Validation-PaRMMoSaHN): TCA cycle IV (2-oxoglutarate decarboxylase)
Organism: an organism or community that the file does not name
16 reactions and 9 genes.

1. alpha-ketoglutarate decarboxylase (rxn00442_c0), EC 4.1.1.71
   CO2 + Succinatesemialdehyde-thiamindiphosphateanion -> H+ + TPP + 2-Oxoglutarate  (cytosol)
   Genes: NOEMGP_08395 or NOEMGP_08555 or NOEMGP_13020 or NOEMGP_13055 or NOEMGP_20030

2. 2-Oxoglutarate carboxy-lyase (rxn00203_c0), EC 4.1.1.71
   H+ + 2-Oxoglutarate -> CO2 + 4-Oxobutanoate  (cytosol)
   Genes: NOEMGP_08395 or NOEMGP_08555 or NOEMGP_13020 or NOEMGP_13055 or NOEMGP_20030

3. menaquinone biosynthesis protein-related (rxn04675_c0), EC 4.1.1.71
   H+ + 2-Oxoglutarate + Isochorismate -> CO2 + Pyruvate + SHCHC  (cytosol)
   Genes: NOEMGP_08395 or NOEMGP_08555 or NOEMGP_13020 or NOEMGP_13055 or NOEMGP_20030

4. citrate hydroxymutase (rxn00973_c0), EC 4.2.1.3, 4.2.1.4
   Citrate <-> Isocitrate  (cytosol)
   Genes: NOEMGP_00490 or NOEMGP_01900

5. isocitrate hydro-lyase (cis-aconitate-forming) (rxn01388_c0), EC 4.2.1.3, 4.2.1.4
   Isocitrate <-> H2O + cis-Aconitate  (cytosol)
   Genes: NOEMGP_00490 or NOEMGP_01900

6. citrate hydro-lyase (cis-aconitate-forming) (rxn00974_c0), EC 4.2.1.3, 4.2.1.4
   Citrate <-> H2O + cis-Aconitate  (cytosol)
   Genes: NOEMGP_00490 or NOEMGP_01900

7. isocitrate hydro-lyase (cis-aconitate-forming) (rxn15280_c0), EC 4.2.1.3, 4.2.1.4
   D-threo-Isocitric acid <-> H2O + cis-Aconitate  (cytosol)
   Genes: NOEMGP_00490 or NOEMGP_01900

8. isocitrate hydro-lyase (cis-aconitate-forming) (rxn15281_c0), EC 4.2.1.3, 4.2.1.4
   D-erythro-Isocitric acid <-> H2O + cis-Aconitate  (cytosol)
   Genes: NOEMGP_00490 or NOEMGP_01900

9. citrate hydroxymutase (rxn15171_c0), EC 4.2.1.3, 4.2.1.4
   Citrate <-> D-threo-Isocitric acid  (cytosol)
   Genes: NOEMGP_00490 or NOEMGP_01900

10. citrate hydroxymutase (rxn15172_c0), EC 4.2.1.3, 4.2.1.4
   Citrate <-> D-erythro-Isocitric acid  (cytosol)
   Genes: NOEMGP_00490 or NOEMGP_01900

11. fumarate reductase (rxn08527_c0), EC 1.3.5.1
   Fumarate + Menaquinol 8 -> Succinate + Menaquinone 8  (cytosol)
   Genes: NOEMGP_18235 or NOEMGP_18240

12. fumarate reductase complex (i.e. FRD, involved in anaerobic respiration, repressed in aerobic respiration) (rxn09272_c0), EC 1.3.5.1
   Succinate + Ubiquinone-8 -> Fumarate + Ubiquinol-8  (cytosol)
   Genes: NOEMGP_18235 or NOEMGP_18240

13. fumarate reductase (rxn08528_c0), EC 1.3.5.1
   Fumarate + 2-Demethylmenaquinol 8 -> Succinate + 2-Demethylmenaquinone 8  (cytosol)
   Genes: NOEMGP_18235 or NOEMGP_18240

14. Succinic dehydrogenase (rxn09417_c0), EC 1.3.5.1
   Succinate + Ubiquinone-6 -> Fumarate + Ubiquinol-6  (cytosol)
   Genes: NOEMGP_18235 or NOEMGP_18240

15. succinate dehydrogenase (menaquinol 7:0 proton) (rxn13706_c0), EC 1.3.5.1
   Fumarate [cytosol] + mql7 [extracellular space] <-> Succinate [cytosol] + Menaquinone 7 [extracellular space]
   Genes: NOEMGP_18235 or NOEMGP_18240

16. succinate dehydrogenase (methylmenaquinol 7: 0proton) (rxn13707_c0), EC 1.3.5.1
   Fumarate [cytosol] + methymenaquinol 7 [extracellular space] -> Succinate [cytosol] + methylmenaquinone 7 [extracellular space]
   Genes: NOEMGP_18235 or NOEMGP_18240